A KEGG organism pathway
Organism: Serratia sp. B1 (Prokaryotes > Bacteria > Enterobacteria > Serratia)
Genes are placed on KEGG's reference pathway by orthology. The organism may not use every step.
Only part of this genome's gene assignments is listed here.

Reactions:
  Phenylacetic acid => Phenylacetyl-CoA. ATP + Phenylacetic acid + CoA <=> AMP + Diphosphate + Phenylacetyl-CoA (R02539, EC 6.2.1.30). Catalysed by phenylacetate-CoA ligase: paaF (QEP77_07155).
  Phenylacetyl-CoA => 2-(1,2-Epoxy-1,2-dihydrophenyl)acetyl-CoA. Phenylacetyl-CoA + Oxygen + NADPH + H+ <=> 2-(1,2-Epoxy-1,2-dihydrophenyl)acetyl-CoA + H2O + NADP+ (R09838, EC 1.14.13.149). Catalysed by ring-1,2-phenylacetyl-CoA epoxidase subunit PaaA: paaA (QEP77_07205); ring-1,2-phenylacetyl-CoA epoxidase subunit PaaB: paaB (QEP77_07200); ring-1,2-phenylacetyl-CoA epoxidase subunit PaaC: paaC (QEP77_07195); ring-1,2-phenylacetyl-CoA epoxidase subunit PaaD: paaJ (QEP77_07190); ring-1,2-phenylacetyl-CoA epoxidase subunit PaaE: paaK (QEP77_07185).
  Phenylacetyl-CoA => Phenylacetic acid. Phenylacetyl-CoA + H2O <=> Phenylacetic acid + CoA (R09840, EC 3.1.2.-). Catalysed by acyl-CoA thioesterase: paaI (QEP77_07165).
  Phenylpyruvate <=> L-Phenylalanine. L-Phenylalanine + 2-Oxoglutarate <=> Phenylpyruvate + L-Glutamate (R00694, EC 2.6.1.9). Catalysed by histidinol-phosphate aminotransferase: hisC (QEP77_14455).

This pathway is Phenylalanine metabolism - Serratia sp. B1.
KEGG pathway serb00360
Class: Metabolism > Amino acid metabolism
